Transport in Bilophila wadsworthia (metagenomic species pangenome msp_0110)
Subsystem of Gut microbiome atlas model msp_0110, a genome-scale metabolic model of Bilophila wadsworthia (metagenomic species pangenome msp_0110). It holds 173 reactions.
The model file names no subsystems; reactions are grouped by the subsystem or pathway that their identifiers have in BiGG, VMH, KEGG or MetaCyc, so a group may be only a fragment of its pathway.

reaction | equation | compartment | EC | gene rule | PMID
rxn13687: cytochrome-c peroxidase | 2 Cytochrome c2+ [cytosol] + 2 H+ [extracellular] + H2O2 [extracellular] → 2 Cytochrome c3+ [cytosol] + 2 H2O [extracellular] | several | 1.11.1.5 | - | -
t_Cl | Cl- [boundary] ⇌ Cl- [cytosol] | several | - | - | -
t_Sulfate | Sulfate [boundary] ⇌ Sulfate [cytosol] | several | - | - | -
t_Cu2+ | Cu2+ [boundary] ⇌ Cu2+ [cytosol] | several | - | - | -
t_Mg | Mg [boundary] ⇌ Mg [cytosol] | several | - | - | -
t_Ca2+ | Ca2+ [boundary] ⇌ Ca2+ [cytosol] | several | - | - | -
t_NH3 | NH3 [boundary] ⇌ NH3 [cytosol] | several | - | - | -
t_H2O | H2O [boundary] ⇌ H2O [cytosol] | several | - | - | -
t_Biomass | Biomass [boundary] ⇌ Biomass [cytosol] | several | - | - | -
t_Butyrate | Butyrate [boundary] ⇌ Butyrate [cytosol] | several | - | - | -
t_D-Lactate | D-Lactate [boundary] ⇌ D-Lactate [cytosol] | several | - | - | -
t_Ethanol | Ethanol [boundary] ⇌ Ethanol [cytosol] | several | - | - | -
t_Formate | Formate [boundary] ⇌ Formate [cytosol] | several | - | - | -
t_H2 | H2 [boundary] ⇌ H2 [cytosol] | several | - | - | -
t_L-Lactate | L-Lactate [boundary] ⇌ L-Lactate [cytosol] | several | - | - | -
t_Nitrite | Nitrite [boundary] ⇌ Nitrite [cytosol] | several | - | - | -
t_Phosphate | Phosphate [boundary] ⇌ Phosphate [cytosol] | several | - | - | -
t_Propionate | Propionate [boundary] ⇌ Propionate [cytosol] | several | - | - | -
t_O2 | O2 [boundary] ⇌ O2 [cytosol] | several | - | - | -
t_D-Glucose | D-Glucose [boundary] ⇌ D-Glucose [cytosol] | several | - | - | -
t_CO2 | CO2 [boundary] ⇌ CO2 [cytosol] | several | - | - | -
t_Acetate | Acetate [boundary] ⇌ Acetate [cytosol] | several | - | - | -
t_Succinate | Succinate [boundary] ⇌ Succinate [cytosol] | several | - | - | -
t_(S,S)-2,3-Butanediol | (S,S)-2,3-Butanediol [boundary] ⇌ (S,S)-2,3-Butanediol [cytosol] | several | - | - | -
t_BDOH | BDOH [boundary] ⇌ BDOH [cytosol] | several | - | - | -
t_H2S | H2S [boundary] ⇌ H2S [cytosol] | several | - | - | -
t_Fe2 | Fe2+ [boundary] ⇌ Fe2+ [cytosol] | several | - | - | -
t_fe3 | fe3 [boundary] ⇌ fe3 [cytosol] | several | - | - | -
t_Acetaldehyde | Acetaldehyde [boundary] ⇌ Acetaldehyde [cytosol] | several | - | - | -
t_Adenosine | Adenosine [boundary] ⇌ Adenosine [cytosol] | several | - | - | -
t_Allantoin | Allantoin [boundary] ⇌ Allantoin [cytosol] | several | - | - | -
t_AMP | AMP [boundary] ⇌ AMP [cytosol] | several | - | - | -
t_Amylotriose | Amylotriose [boundary] ⇌ Amylotriose [cytosol] | several | - | - | -
t_BIOT | BIOT [boundary] ⇌ BIOT [cytosol] | several | - | - | -
t_Choline | Choline [boundary] ⇌ Choline [cytosol] | several | - | - | -
t_Cytidine | Cytidine [boundary] ⇌ Cytidine [cytosol] | several | - | - | -
t_Cytosine | Cytosine [boundary] ⇌ Cytosine [cytosol] | several | - | - | -
t_DAlanine | D-Alanine [boundary] ⇌ D-Alanine [cytosol] | several | - | - | -
t_Deoxyadenosine | Deoxyadenosine [boundary] ⇌ Deoxyadenosine [cytosol] | several | - | - | -
t_Deoxyguanosine | Deoxyguanosine [boundary] ⇌ Deoxyguanosine [cytosol] | several | - | - | -
t_Deoxyinosine | Deoxyinosine [boundary] ⇌ Deoxyinosine [cytosol] | several | - | - | -
t_Deoxyuridine | Deoxyuridine [boundary] ⇌ Deoxyuridine [cytosol] | several | - | - | -
t_DRibose | D-Ribose [boundary] ⇌ D-Ribose [cytosol] | several | - | - | -
t_DSerine | D-Serine [boundary] ⇌ D-Serine [cytosol] | several | - | - | -
t_GLUM | GLUM [boundary] ⇌ GLUM [cytosol] | several | - | - | -
t_Glycerol | Glycerol [boundary] ⇌ Glycerol [cytosol] | several | - | - | -
t_GSH | GSH [boundary] ⇌ GSH [cytosol] | several | - | - | -
t_Guanine | Guanine [boundary] ⇌ Guanine [cytosol] | several | - | - | -
t_H2S2O3 | H2S2O3 [boundary] ⇌ H2S2O3 [cytosol] | several | - | - | -
t_Heme | Heme [boundary] ⇌ Heme [cytosol] | several | - | - | -
t_Homocysteine | Homocysteine [boundary] ⇌ Homocysteine [cytosol] | several | - | - | -
t_HYXN | HYXN [boundary] ⇌ HYXN [cytosol] | several | - | - | -
t_Inosine | Inosine [boundary] ⇌ Inosine [cytosol] | several | - | - | -
t_LACT | LACT [boundary] ⇌ LACT [cytosol] | several | - | - | -
t_LAlanine | L-Alanine [boundary] ⇌ L-Alanine [cytosol] | several | - | - | -
t_LArabinose | L-Arabinose [boundary] ⇌ L-Arabinose [cytosol] | several | - | - | -
t_LArginine | L-Arginine [boundary] ⇌ L-Arginine [cytosol] | several | - | - | -
t_LAsparagine | L-Asparagine [boundary] ⇌ L-Asparagine [cytosol] | several | - | - | -
t_LAspartate | L-Aspartate [boundary] ⇌ L-Aspartate [cytosol] | several | - | - | -
t_LCysteine | L-Cysteine [boundary] ⇌ L-Cysteine [cytosol] | several | - | - | -
t_LGlutamate | L-Glutamate [boundary] ⇌ L-Glutamate [cytosol] | several | - | - | -
t_LGlutamine | L-Glutamine [boundary] ⇌ L-Glutamine [cytosol] | several | - | - | -
t_LHistidine | L-Histidine [boundary] ⇌ L-Histidine [cytosol] | several | - | - | -
t_LInositol | L-Inositol [boundary] ⇌ L-Inositol [cytosol] | several | - | - | -
t_LIsoleucine | L-Isoleucine [boundary] ⇌ L-Isoleucine [cytosol] | several | - | - | -
t_LLeucine | L-Leucine [boundary] ⇌ L-Leucine [cytosol] | several | - | - | -
t_LLysine | L-Lysine [boundary] ⇌ L-Lysine [cytosol] | several | - | - | -
t_LMethionine | L-Methionine [boundary] ⇌ L-Methionine [cytosol] | several | - | - | -
t_LPhenylalanine | L-Phenylalanine [boundary] ⇌ L-Phenylalanine [cytosol] | several | - | - | -
t_LThreonine | L-Threonine [boundary] ⇌ L-Threonine [cytosol] | several | - | - | -
t_LTryptophan | L-Tryptophan [boundary] ⇌ L-Tryptophan [cytosol] | several | - | - | -
t_LTyrosine | L-Tyrosine [boundary] ⇌ L-Tyrosine [cytosol] | several | - | - | -
t_LValine | L-Valine [boundary] ⇌ L-Valine [cytosol] | several | - | - | -
t_Maltose | Maltose [boundary] ⇌ Maltose [cytosol] | several | - | - | -
t_Niacin | Niacin [boundary] ⇌ Niacin [cytosol] | several | - | - | -
t_Ornithine | Ornithine [boundary] ⇌ Ornithine [cytosol] | several | - | - | -
t_PPi | PPi [boundary] ⇌ PPi [cytosol] | several | - | - | -
t_Pyridoxol | Pyridoxol [boundary] ⇌ Pyridoxol [cytosol] | several | - | - | -
t_XAN | XAN [boundary] ⇌ XAN [cytosol] | several | - | - | -
t_(R)3Hydroxybutanoate | (R)-3-Hydroxybutanoate [boundary] ⇌ (R)-3-Hydroxybutanoate [cytosol] | several | - | - | -
t_1,3Propanediol | 1,3-Propanediol [boundary] ⇌ 1,3-Propanediol [cytosol] | several | - | - | -
t_5Deoxyadenosine | 5'-Deoxyadenosine [boundary] ⇌ 5'-Deoxyadenosine [cytosol] | several | - | - | -
t_Acetoacetate | Acetoacetate [boundary] ⇌ Acetoacetate [cytosol] | several | - | - | -
t_BET | BET [boundary] ⇌ BET [cytosol] | several | - | - | -
t_Calomide | Calomide [boundary] ⇌ Calomide [cytosol] | several | - | - | -
t_Cbl | Cbl [boundary] ⇌ Cbl [cytosol] | several | - | - | -
t_Citrate | Citrate [boundary] ⇌ Citrate [cytosol] | several | - | - | -
t_CysGly | Cys-Gly [boundary] ⇌ Cys-Gly [cytosol] | several | - | - | -
t_Dulcose | Dulcose [boundary] ⇌ Dulcose [cytosol] | several | - | - | -
t_Glycine | Glycine [boundary] ⇌ Glycine [cytosol] | several | - | - | -
t_Glycolaldehyde | Glycolaldehyde [boundary] ⇌ Glycolaldehyde [cytosol] | several | - | - | -
t_LProline | L-Proline [boundary] ⇌ L-Proline [cytosol] | several | - | - | -
t_Maltohexaose | Maltohexaose [boundary] ⇌ Maltohexaose [cytosol] | several | - | - | -
t_Methanol | Methanol [boundary] ⇌ Methanol [cytosol] | several | - | - | -
t_NAcetylDglucosamine | N-Acetyl-D-glucosamine [boundary] ⇌ N-Acetyl-D-glucosamine [cytosol] | several | - | - | -
t_PM | PM [boundary] ⇌ PM [cytosol] | several | - | - | -
t_Putrescine | Putrescine [boundary] ⇌ Putrescine [cytosol] | several | - | - | -
t_Pyridoxal | Pyridoxal [boundary] ⇌ Pyridoxal [cytosol] | several | - | - | -
t_Riboflavin | Riboflavin [boundary] ⇌ Riboflavin [cytosol] | several | - | - | -
t_Salicin | Salicin [boundary] ⇌ Salicin [cytosol] | several | - | - | -
t_Sorbitol | Sorbitol [boundary] ⇌ Sorbitol [cytosol] | several | - | - | -
t_Spermidine | Spermidine [boundary] ⇌ Spermidine [cytosol] | several | - | - | -
t_Sucrose | Sucrose [boundary] ⇌ Sucrose [cytosol] | several | - | - | -
t_Taurine | Taurine [boundary] ⇌ Taurine [cytosol] | several | - | - | -
t_Thiamin | Thiamin [boundary] ⇌ Thiamin [cytosol] | several | - | - | -
t_TRHL | TRHL [boundary] ⇌ TRHL [cytosol] | several | - | - | -
t_Tryptamine | Tryptamine [boundary] ⇌ Tryptamine [cytosol] | several | - | - | -
t_Tyramine | Tyramine [boundary] ⇌ Tyramine [cytosol] | several | - | - | -
t_Uracil | Uracil [boundary] ⇌ Uracil [cytosol] | several | - | - | -
t_Uridine | Uridine [boundary] ⇌ Uridine [cytosol] | several | - | - | -
t_Ursin | Ursin [boundary] ⇌ Ursin [cytosol] | several | - | - | -
t_Mn2+ | Mn2+ [boundary] ⇌ Mn2+ [cytosol] | several | - | - | -
t_Formaldehyde | Formaldehyde [boundary] ⇌ Formaldehyde [cytosol] | several | - | - | -
t_Fumarate | Fumarate [boundary] ⇌ Fumarate [cytosol] | several | - | - | -
t_Oxidized glutathione | Oxidized glutathione [boundary] ⇌ Oxidized glutathione [cytosol] | several | - | - | -
t_Adenine | Adenine [boundary] ⇌ Adenine [cytosol] | several | - | - | -
t_Nicotinamide | Nicotinamide [boundary] ⇌ Nicotinamide [cytosol] | several | - | - | -
t_4-Hydroxybenzoate | 4-Hydroxybenzoate [boundary] ⇌ 4-Hydroxybenzoate [cytosol] | several | - | - | -
t_Co2+ | Co2+ [boundary] ⇌ Co2+ [cytosol] | several | - | - | -
t_D-Glutamate | D-Glutamate [boundary] ⇌ D-Glutamate [cytosol] | several | - | - | -
t_Nitrate | Nitrate [boundary] ⇌ Nitrate [cytosol] | several | - | - | -
t_Chorismate | Chorismate [boundary] ⇌ Chorismate [cytosol] | several | - | - | -
t_Folate | Folate [boundary] ⇌ Folate [cytosol] | several | - | - | -
t_N-Acetyl-D-mannosamine | N-Acetyl-D-mannosamine [boundary] ⇌ N-Acetyl-D-mannosamine [cytosol] | several | - | - | -
t_Siroheme | Siroheme [boundary] ⇌ Siroheme [cytosol] | several | - | - | -
t_Selenate | Selenate [boundary] ⇌ Selenate [cytosol] | several | - | - | -
t_Menaquinone 7 | Menaquinone 7 [boundary] ⇌ Menaquinone 7 [cytosol] | several | - | - | -
rxn13727: NADH dehydrogenase (menaquinone-7 & 4 protons) | NADH [cytosol] + 5 H+ [cytosol] + Menaquinone 7 [cytosol] → NAD [cytosol] + mql7 [cytosol] + 4 H+ [extracellularC] | several | 1.6.5.3 | - | -
rxn13735: Nitrite Reductase | 3 mql7 [cytosol] + 2 H+ [extracellular] + Nitrite [extracellular] → 3 Menaquinone 7 [cytosol] + NH3 [extracellular] + 2 H2O [extracellular] | several | 1.7.2.2 | - | -
rxn12665: NADH dehydrogenase (Menaquinone 7 & 2 protons) | NADH [cytosol] + 3 H+ [cytosol] + Menaquinone 7 [cytosol] → NAD [cytosol] + mql7 [cytosol] + 2 H+ [extracellularC] | several | - | - | -
t_2-Demethylmenaquinone 8 | 2-Demethylmenaquinone 8 [boundary] ⇌ 2-Demethylmenaquinone 8 [cytosol] | several | - | - | -
rxn08974: NADH dehydrogenase (demethylmenaquinone-8 & 3 protons) (periplasm) | NADH [cytosol] + 2-Demethylmenaquinone 8 [cytosol] + H+ [extracellularC] → NAD [cytosol] + 2-Demethylmenaquinol 8 [cytosol] | several | 1.6.5.3 | - | -
rxn10124: NADH dehydrogenase (demethylmenaquinone-8 & 2.8 protons) | NADH [cytosol] + 3.8 H+ [cytosol] + 2-Demethylmenaquinone 8 [cytosol] → NAD [cytosol] + 2-Demethylmenaquinol 8 [cytosol] + 2.8 H+ [extracellularC] | several | 1.6.5.3 | - | -
t_Menaquinone 8 | Menaquinone 8 [boundary] ⇌ Menaquinone 8 [cytosol] | several | - | - | -
rxn08973: NADH dehydrogenase (menaquinone-8 & 3 protons) (periplasm) | NADH [cytosol] + 4 H+ [cytosol] + Menaquinone 8 [cytosol] → NAD [cytosol] + Menaquinol 8 [cytosol] + 3 H+ [extracellularC] | several | 1.6.5.3 | - | -
rxn10123: NADH dehydrogenase (menaquinone-8 & 2 protons) | NADH [cytosol] + 3 H+ [cytosol] + Menaquinone 8 [cytosol] → NAD [cytosol] + Menaquinol 8 [cytosol] + 2 H+ [extracellularC] | several | 1.6.5.3 | - | -
t_Ubiquinone-8 | Ubiquinone-8 [boundary] ⇌ Ubiquinone-8 [cytosol] | several | - | - | -
t_2-Oxobutyrate | 2-Oxobutyrate [boundary] ⇌ 2-Oxobutyrate [cytosol] | several | - | - | -
t_3MOP | 3MOP [boundary] ⇌ 3MOP [cytosol] | several | - | - | -
t_ABEE | ABEE [boundary] ⇌ ABEE [cytosol] | several | - | - | -
t_Neu5Ac | Neu5Ac [boundary] ⇌ Neu5Ac [cytosol] | several | - | - | -
t_Glycerol-3-phosphate | Glycerol-3-phosphate [boundary] ⇌ Glycerol-3-phosphate [cytosol] | several | - | - | -
t_H+ | H+ [boundary] ⇌ H+ [cytosol] | several | - | - | -
t_indol | indol [boundary] ⇌ indol [cytosol] | several | - | - | -
t_Nicotinamide ribonucleotide | Nicotinamide ribonucleotide [boundary] ⇌ Nicotinamide ribonucleotide [cytosol] | several | - | - | -
t_PAN | PAN [boundary] ⇌ PAN [cytosol] | several | - | - | -
t_Pyridoxal phosphate | Pyridoxal phosphate [boundary] ⇌ Pyridoxal phosphate [cytosol] | several | - | - | -
t_Zn2+ | Zn2+ [boundary] ⇌ Zn2+ [cytosol] | several | - | - | -
t_1,2-Diacyl-sn-glycerol dioctadecanoyl | 1,2-Diacyl-sn-glycerol dioctadecanoyl [boundary] ⇌ 1,2-Diacyl-sn-glycerol dioctadecanoyl [cytosol] | several | - | - | -
t_meso-2,6-Diaminopimelate | meso-2,6-Diaminopimelate [boundary] ⇌ meso-2,6-Diaminopimelate [cytosol] | several | - | - | -
t_L-Serine | L-Serine [boundary] ⇌ L-Serine [cytosol] | several | - | - | -
t_D-Fructose | D-Fructose [boundary] ⇌ D-Fructose [cytosol] | several | - | - | -
t_D-Mannose | D-Mannose [boundary] ⇌ D-Mannose [cytosol] | several | - | - | -
t_Cholesterol | Cholesterol [boundary] ⇌ Cholesterol [cytosol] | several | - | - | -
t_Oxalate | Oxalate [boundary] ⇌ Oxalate [cytosol] | several | - | - | -
t_beta D-Galactose | beta D-Galactose [boundary] ⇌ beta D-Galactose [cytosol] | several | - | - | -
t_L-Fucose | L-Fucose [boundary] ⇌ L-Fucose [cytosol] | several | - | - | -
t_Arabinan | Arabinan [boundary] ⇌ Arabinan [cytosol] | several | - | - | -
t_Starch | Starch [boundary] ⇌ Starch [cytosol] | several | - | - | -
t_octanoate | octanoate [boundary] ⇌ octanoate [cytosol] | several | - | - | -
t_Melibiose | Melibiose [boundary] ⇌ Melibiose [cytosol] | several | - | - | -
t_Amylose | Amylose [boundary] ⇌ Amylose [cytosol] | several | - | - | -
t_Raffinose_Melitose | Melitose [boundary] ⇌ Melitose [cytosol] | several | - | - | -
t_Isovaleric_acid | Isovaleric acid [boundary] ⇌ Isovaleric acid [cytosol] | several | - | - | -
t_H2O2 | H2O2 [boundary] ⇌ H2O2 [cytosol] | several | - | - | -
t_Nitric_oxide | NO [boundary] ⇌ NO [cytosol] | several | - | - | -
rxn08972: NADH dehydrogenase (ubiquinone-8 & 3 protons) (periplasm) | NADH [cytosol] + 4 H+ [cytosol] + Ubiquinone-8 [cytosol] → NAD [cytosol] + Ubiquinol-8 [cytosol] + 3 H+ [extracellularC] | several | 1.6.5.3 | - | -
rxn06111: NADH:ubiquinone oxidoreductase | QH2 [cytosol] → Q [cytosol] + 2 H+ [extracellularC] | several | 1.6.5.3, 1.6.99.3 | - | -
rxn13726: NADH dehydrogenase (ubiquinone-8 & 4 protons) | NADH [cytosol] + 5 H+ [cytosol] + Ubiquinone-8 [cytosol] → NAD [cytosol] + Ubiquinol-8 [cytosol] + 4 H+ [extracellularC] | several | 1.6.5.3 | - | -
rxn10122: NADH dehydrogenase (ubiquinone-8 & 3.5 protons) | NADH [cytosol] + 4.5 H+ [cytosol] + Ubiquinone-8 [cytosol] → NAD [cytosol] + Ubiquinol-8 [cytosol] + 3.5 H+ [extracellularC] | several | 1.6.5.3 | - | -
t_Sulfite | Sulfite [boundary] ⇌ Sulfite [cytosol] | several | - | - | -
rxn13734: Nitrite Reductase | 3 methymenaquinol 7 [cytosol] + 2 H+ [extracellular] + Nitrite [extracellular] → 3 methylmenaquinone 7 [cytosol] + NH3 [extracellular] + 2 H2O [extracellular] | several | 1.7.2.2 | - | -
rxn13729: NADH dehydrogenase (methylmenaquinone-7 & 4 protons) | NADH [cytosol] + 5 H+ [cytosol] + methylmenaquinone 7 [cytosol] → NAD [cytosol] + methymenaquinol 7 [cytosol] + 4 H+ [extracellularC] | several | 1.6.5.3 | - | -